One subsystem of BF_BR_Cellulose (itsamit/BovineGut), a genome-scale metabolic model of an organism or community that the file does not name: 7 reactions and 3 genes.
The model file names no subsystems; reactions are grouped by the subsystem or pathway that their identifiers have in BiGG, VMH, KEGG or MetaCyc, so a group may be only a fragment of its pathway.

1. 5-Hydroxykynurenamine decarboxy-lyase, EC 4.1.1.28
   5-Hydroxykynurenamine + CO2 <-> 5-Hydroxykynurenine + H+  (c0br)
   Genes: fig|6666666.1104739.peg.1152

2. L-Tryptophan decarboxy-lyase, EC 4.1.1.105, 4.1.1.28
   L-Tryptophan + H+ -> Tryptamine + CO2  (c0br)
   Genes: fig|6666666.1104739.peg.1152

3. rxn03366, EC 1.2.1.-
   5-(2'-Formylethyl)-4,6-dihydroxypicolinate + H2O + NADP <-> 5-(2'-Carboxyethyl)-4,6-dihydroxypicolinate + NADPH + 2 H+  (c0br)
   Genes: fig|6666666.1104739.peg.1038

4. rxn03365, EC 1.2.1.-
   H2O + NAD + 5-(2'-Formylethyl)-4,6-dihydroxypicolinate <-> NADH + 2 H+ + 5-(2'-Carboxyethyl)-4,6-dihydroxypicolinate  (c0br)
   Genes: fig|6666666.1104739.peg.1038

5. 5-Hydroxy-L-tryptophan decarboxy-lyase, EC 4.1.1.28
   5-Hydroxy-L-tryptophan + H+ <-> Serotonin + CO2  (c0br)
   Genes: fig|6666666.1104739.peg.1152

6. rxn03366, EC 1.2.1.-
   5-(2'-Formylethyl)-4,6-dihydroxypicolinate + H2O + NADP <-> 5-(2'-Carboxyethyl)-4,6-dihydroxypicolinate + NADPH + 2 H+  (c0bf)
   Genes: fig|6666666.1032887.peg.18

7. rxn03365, EC 1.2.1.-
   H2O + NAD + 5-(2'-Formylethyl)-4,6-dihydroxypicolinate <-> NADH + 2 H+ + 5-(2'-Carboxyethyl)-4,6-dihydroxypicolinate  (c0bf)
   Genes: fig|6666666.1032887.peg.18

Subsystem: Tryptophan metabolism